A KEGG organism pathway
Organism: Prosthecochloris sp. CIB 2401 (Prokaryotes > Bacteria > Chlorobiota > Prosthecochloris)
Projected from a reference pathway through KEGG orthologs, so not all of it need apply to this organism.

Reaction sequence 1 (genes listed for only part of it):
1. Sulfate => Adenylyl sulfate. Reaction R00529. No gene is listed for this step.
2. Adenylyl sulfate => Sulfite. Reaction R08553. No gene is listed for this step.
3. Sulfite => Protein-trisulfide. Protein-trisulfide + NAD+ + 3 H2O <=> Protein dithiol + Sulfite + NADH + H+ (R00861, EC 1.8.1.22). Catalysed by dissimilatory sulfite reductase alpha subunit: dsvA (Ptc2401_00028); dissimilatory sulfite reductase beta subunit: dsvB (Ptc2401_00029); dissimilatory sulfite reductase flavoprotein subunit: preT (Ptc2401_00030).
4. Protein-trisulfide => Hydrogen sulfide. Hydrogen sulfide + Protein dithiol + 2 p-Benzoquinone <=> Protein-trisulfide + 2 Hydroquinone (R13227, EC 1.8.5.10). Catalysed by [DsrC]-trisulfide reductase subunit M: Ptc2401_00036; [DsrC]-trisulfide reductase subunit K: Ptc2401_00037; [DsrC]-trisulfide reductase subunit J: Ptc2401_00038; [DsrC]-trisulfide reductase subunit O: ttrB_1 (Ptc2401_00039); [DsrC]-trisulfide reductase subunit P: Ptc2401_00040.

Further reactions:
  Thiosulfate => Sulfate. Thiosulfate + 5 H2O + 8 Ferricytochrome c <=> 2 Sulfate + 8 Ferrocytochrome c + 10 H+ (R10151). Catalysed by L-cysteine S-thiosulfotransferase: Ptc2401_00852; L-cysteine S-thiosulfotransferase: Ptc2401_00849; S-sulfosulfanyl-L-cysteine sulfohydrolase: yfkN_2 (Ptc2401_00854); sulfur-oxidizing protein SoxY: Ptc2401_00008, Ptc2401_00850; sulfur-oxidizing protein SoxZ: Ptc2401_00009, Ptc2401_00851.
  Hydrogen sulfide => Sulfur. Hydrogen sulfide + 2 Ferricytochrome c <=> Sulfur + 2 Ferrocytochrome c + 2 H+ (R09499, EC 1.8.2.3). Catalysed by sulfide dehydrogenase [flavocytochrome c] flavoprotein chain: fccB_1 (Ptc2401_00011), fccB_2 (Ptc2401_00848); cytochrome subunit of sulfide dehydrogenase: fccA (Ptc2401_00010).
  Hydrogen sulfide => L-Cysteine. O-Acetyl-L-serine + Hydrogen sulfide <=> L-Cysteine + Acetate (R00897, EC 2.5.1.47). Catalysed by cysteine synthase: cysK1 (Ptc2401_02063).

The pathway described above: Sulfur cycle - Prosthecochloris sp. CIB 2401
KEGG pathway proc01320
Class: Pathway map

Modules complete in this genome:
  Cysteine biosynthesis, serine => cysteine (M00021)
  Sulfur oxidation, SOX system, thiosulfate => sulfate (M00595)
  Sulfide oxidation, sulfide => sulfur (M00985)
